Pathway: Valine, leucine and isoleucine degradation - Vibrio sp. MA40-2
KEGG pathway via00280
Organism: Vibrio sp. MA40-2
Derived from the reference map by orthology, which does not show that the pathway is active here.
Only part of this genome's gene assignments is listed here.
Class: Metabolism > Amino acid metabolism

Reactions:
  2-Methylacetoacetyl-CoA => Propanoyl-CoA + Acetyl-CoA. Propanoyl-CoA + Acetyl-CoA <=> CoA + 2-Methylacetoacetyl-CoA (R00927, EC 2.3.1.16). Catalysed by acetyl-CoA acyltransferase: fadI (ACLKML_07875), fadA (ACLKML_11860).
  Acetyl-CoA <=> Acetoacetyl-CoA. 2 Acetyl-CoA <=> CoA + Acetoacetyl-CoA (R00238, EC 2.3.1.16). Catalysed by acetyl-CoA acyltransferase: fadI, fadA.
